Terpenoid backbone biosynthesis in an organism or community that the file does not name
Subsystem of Unknown_SEED_model (felipeg210303/B.-subtilis-FBA), a genome-scale metabolic model of an organism or community that the file does not name. It holds 11 reactions and 10 genes.
The model file names no subsystems; reactions are grouped by the subsystem or pathway that their identifiers have in BiGG, VMH, KEGG or MetaCyc, so a group may be only a fragment of its pathway.

1. dimethyallyl diphosphate:NADP+ oxidoreductase, EC 1.17.1.2
   NADPH + H+ + 1-Hydroxy-2-methyl-2-butenyl 4-diphosphate -> H2O + NADP + DMAPP  (cytosol)
   Genes: peg.2520

2. Dimethylallyl-diphosphate:isopentenyl-diphosphate, EC 2.5.1.10
   Isopentenyldiphosphate + DMAPP -> PPi + Geranyldiphosphate  (cytosol)
   Genes: peg.2432

3. Geranyl-diphosphate:isopentenyl-diphosphate geranyltrans-transferase, EC 2.5.1.10
   Isopentenyldiphosphate + Geranyldiphosphate -> PPi + Farnesyldiphosphate  (cytosol)
   Genes: peg.2432

4. trans,trans-Farnesyl-diphosphate:isopentenyl-diphosphate, EC 2.5.1.29
   Isopentenyldiphosphate + Farnesyldiphosphate -> PPi + Geranylgeranyl diphosphate  (cytosol)
   Genes: peg.2278 and peg.2280

5. Isopentenyl-diphosphate delta3-delta2-isomerase, EC 5.3.3.2
   Isopentenyldiphosphate <-> DMAPP  (cytosol)
   Genes: peg.2291

6. isopentenyl-diphosphate:NAD(P)+ oxidoreductase, EC 1.17.1.2
   NADPH + H+ + 1-Hydroxy-2-methyl-2-butenyl 4-diphosphate -> H2O + NADP + Isopentenyldiphosphate  (cytosol)
   Genes: peg.2520

7. di-trans,poly-cis-Decaprenyl-diphosphate:isopentenyl-diphosphate, EC 2.5.1.31
   7 Isopentenyldiphosphate + trans,trans,cis-Geranylgeranyl diphosphate -> 7 PPi + Bactoprenyl diphosphate  (cytosol)
   Genes: peg.1656

8. 1-Deoxy-D-xylulose-5-phosphate isomeroreductase, EC 1.1.1.267
   NADP + 2-C-methyl-D-erythritol4-phosphate <-> NADPH + H+ + 1-deoxy-D-xylulose5-phosphate  (cytosol)
   Genes: peg.1658

9. CTP: 2-C-Methyl-D-erythritol 4-phosphate cytidylyltransferase, EC 2.7.7.60
   CTP + 2-C-methyl-D-erythritol4-phosphate <-> PPi + 4--cytidine5-diphospho-2-C-methyl-D-erythritol  (cytosol)
   Genes: peg.90

10. ATP: 4-(Cytidine 5'-diphospho)-2-C-methyl-D-erythritol, EC 2.7.1.148
   ATP + 4--cytidine5-diphospho-2-C-methyl-D-erythritol <-> ADP + 2-phospho-4--cytidine5-diphospho-2-C-methyl-D-erythritol  (cytosol)
   Genes: peg.46

11. 2-Phospho-4-(cytidine 5'-diphospho)-2-C-methyl-D-erythritol, EC 4.6.1.12
   2-phospho-4--cytidine5-diphospho-2-C-methyl-D-erythritol <-> CMP + 2-C-methyl-D-erythritol2-4-cyclodiphosphate  (cytosol)
   Genes: peg.91